One subsystem of 1343.68 (emmamglass/ProbioticsAndWomensHealth), a genome-scale metabolic model of Streptococcus vestibularis: 27 reactions and 40 genes.
The model file names no subsystems; reactions are grouped by the subsystem or pathway that their identifiers have in BiGG, VMH, KEGG or MetaCyc, so a group may be only a fragment of its pathway.
The model names genes by KEGG entries, such as ssv:SSU98_0443. These are probably homologs, not this organism's own genes.

1. Aldose 1-epimerase, EC 5.1.3.3
   D-Glucose <=> beta-D-Glucose  (cytosol)
   Genes: ssv:SSU98_0443 or stc:str1399

2. Glucokinase, EC 2.7.1.1, 2.7.1.2
   ATP + beta-D-Glucose <=> ADP + H+ + beta-D-Glucose 6-phosphate  (cytosol)
   Genes: strs:SSAL8618_04185 or lam:LA2_04665

3. Salicin 6-phosphate glucohydrolase, EC 3.2.1.86
   Salicin-6P + H2O <=> Saligenin + beta-D-Glucose 6-phosphate  (cytosol)
   Genes: ssr:SALIVB_1091 or seqi:A6J79_00910 or sof:NCTC11214_02786 or seqi:A6J79_00955 or ssah:HSISS4_00899

4. Arbutin 6-phosphate glucohydrolase, EC 3.2.1.86
   Arbutin-6P + H2O <=> Quinol + beta-D-Glucose 6-phosphate  (cytosol)
   Genes: ssr:SALIVB_1091 or seqi:A6J79_00910 or sof:NCTC11214_02786 or seqi:A6J79_00955 or ssah:HSISS4_00899

5. Glucose-6-Phosphate Isomerase, EC 5.1.3.15, 5.3.1.9
   D-glucose-6-phosphate <=> beta-D-Glucose 6-phosphate  (cytosol)
   Genes: stu:STH8232_0286 or eio:H9L01_02140

6. Glucose-6-Phosphate Isomerase, EC 5.3.1.9
   beta-D-Glucose 6-phosphate <=> D-fructose-6-phosphate  (cytosol)
   Genes: stu:STH8232_0286 or eio:H9L01_02140

7. (S)-Lactate:NAD+ oxidoreductase, EC 1.1.1.27
   L-Lactate + NAD <=> NADH + Pyruvate + H+  (cytosol)
   Genes: ssr:SALIVB_0824 or ssr:SALIVB_1424

8. pyruvate dehydrogenase E1 component alpha subunit, EC 1.2.4.1, 2.2.1.6, 4.1.1.1
   Pyruvate + TPP + H+ => CO2 + 2-Hydroxyethyl-ThPP  (cytosol)
   Genes: ssah:HSISS4_00911 or ssah:HSISS4_01774 or stj:SALIVA_1941 or stj:SALIVA_1169 or stc:str1050

9. 2-(alpha-Hydroxyethyl)thiamine diphosphate:lipoamide, EC 1.2.4.1
   Lipoamide + 2-Hydroxyethyl-ThPP <=> TPP + S-Acetyldihydrolipoamide  (cytosol)
   Genes: ssah:HSISS4_00911 or stc:str1050

10. DIHYDLIPACETRANS-RXN, EC 2.3.1.12
   Acetyl-CoA + Dihydrolipoamide <=> CoA + S-Acetyldihydrolipoamide  (cytosol)
   Genes: ssr:SALIVB_1062

11. ATP:pyruvate 2-O-phosphotransferase, EC 2.7.1.40
   ADP + Phosphoenolpyruvate + H+ <=> ATP + Pyruvate  (cytosol)
   Genes: ssr:SALIVB_1191

12. ALCOHOL-DEHYDROG-RXN, EC 1.1.1.1, 1.1.1.71
   Ethanol + NAD <=> Acetaldehyde + NADH + H+  (cytosol)
   Genes: strs:SSAL8618_05870 or ste:STER_0949 or strs:SSAL8618_09610 or lpl:lp_0082

13. Phosphoglucomutase, EC 5.4.2.2, 5.4.2.5
   Glucose-1-phosphate <=> D-glucose-6-phosphate  (cytosol)
   Genes: seqi:A6J79_08875 or salx:SALLE_v1c03860

14. ATP:alpha-D-glucose 6-phosphotransferase, EC 2.7.1.1, 2.7.1.2
   ATP + ALPHA-D-GLUCOSE <=> ADP + H+ + 6-O-phosphonato-alpha-D-glucopyranose  (cytosol)
   Genes: strs:SSAL8618_04185 or lam:LA2_04665

15. RXN-6182, EC 5.3.1.9
   6-O-phosphonato-alpha-D-glucopyranose <=> 6-O-phosphonato-beta-D-fructofuranose  (cytosol)
   Genes: stu:STH8232_0286 or eio:H9L01_02140

16. 6-phosphofructokinase, EC 2.7.1.11
   ATP + 6-O-phosphonato-beta-D-fructofuranose <=> ADP + H+ + 1,6-di-O-phosphonato-beta-D-fructofuranose  (cytosol)
   Genes: ssr:SALIVB_1192

17. 1,6-Diphosphofructose aldolase, EC 4.1.2.13
   1,6-di-O-phosphonato-beta-D-fructofuranose <=> Glycerone-phosphate + Glyceraldehyde3-phosphate  (cytosol)
   Genes: ssr:SALIVB_2030

18. Triosephosphate Isomerase, EC 5.3.1.1
   Glyceraldehyde3-phosphate <=> Glycerone-phosphate  (cytosol)
   Genes: stf:Ssal_01675

19. D-glyceraldehyde 3-phosphate:NADP+ oxidoreductase, EC 1.2.1.9
   Glyceraldehyde3-phosphate + H2O + NADP <=> NADPH + 2 H+ + 3-Phosphoglycerate  (cytosol)
   Genes: ssah:HSISS4_00702

20. 2-Phospho-D-glycerate 2,3-phosphomutase, EC 5.4.2.1, 5.4.2.11, 5.4.2.12
   3-Phosphoglycerate <=> 2-Phospho-D-glycerate  (cytosol)
   Genes: strs:SSAL8618_04680 or seqi:A6J79_07920 or ssah:HSISS4_00897 or strs:SSAL8618_05235

21. 14-3-2-protein, EC 4.2.1.11
   2-Phospho-D-glycerate <=> H2O + Phosphoenolpyruvate  (cytosol)
   Genes: seqi:A6J79_06150

22. 3-PGK, EC 2.7.2.3
   ATP + 3-Phosphoglycerate <=> ADP + 1,3-Bisphospho-D-glycerate  (cytosol)
   Genes: ssr:SALIVB_1914 or dsd:GD606_04755

23. 3-phosphoglyceraldehyde dehydrogenase, EC 1.2.1.12, 1.2.1.59
   NAD + Phosphate + Glyceraldehyde3-phosphate <=> 1,3-Bisphospho-D-glycerate + NADH + H+  (cytosol)
   Genes: ssr:SALIVB_1917

24. Protein-N(pai)-phosphohistidine:sugar N(pai)-phosphotransferase, EC 2.7.1.69
   Protein N-pros-phosphohistidine + ALPHA-D-GLUCOSE <=> Protein histidine + 6-O-phosphonato-alpha-D-glucopyranose  (cytosol)
   Genes: abae:CL176_06725

25. Protein-N(pai)-phosphohistidine:sugar N(pai)-phosphotransferase, EC 2.7.1.69
   Salicin + Protein N-pros-phosphohistidine <=> Salicin-6P + Protein histidine  (cytosol)
   Genes: abae:CL176_06725

26. Protein-N(pai)-phosphohistidine:sugar N(pai)-phosphotransferase, EC 2.7.1.69
   Ursin + Protein N-pros-phosphohistidine <=> Arbutin-6P + Protein histidine  (cytosol)
   Genes: abae:CL176_06725

27. Enzyme N6-(Dihydrolipoyl)Lysine:Nad+ Oxidoreductase; Dihydrolipoyl Dehydrogenase, EC 1.8.1.4
   Dihydrolipoamide-E + NAD <=> Enzyme N6-(lipoyl)lysine + NADH + H+  (cytosol)
   Genes: strs:SSAL8618_05325

Subsystem: Glycolysis / Gluconeogenesis